Psychrobacter_sp_S7_bc06_testmultiplegenomes (TheMEMOLab/SalmonMicrobialGenomeAtlas_SMGA): Inositol phosphate metabolism
Organism: an organism or community that the file does not name
3 reactions and 1 gene.

reaction | equation | compartment | EC | gene rule | PMID
Myo-Inositol 1-Phosphatase | Water + 1D-myo-inositol 1-phosphate(2-) → myo-inositol + hydrogenphosphate | cytosol | 3.1.3.25 | Psychrobacter_sp._S7_bc06__testmultiplegenomes.RAST.CDS.267 | -
Myo-Inositol 3-Phosphatase | Water + 1D-myo-inositol 3-phosphate(2-) → myo-inositol + hydrogenphosphate | cytosol | 3.1.3.25 | Psychrobacter_sp._S7_bc06__testmultiplegenomes.RAST.CDS.267 | -
Myo-Inositol 4-Phosphatase | Water + 1D-myo-inositol 4-phosphate(2-) → myo-inositol + hydrogenphosphate | cytosol | 3.1.3.25 | Psychrobacter_sp._S7_bc06__testmultiplegenomes.RAST.CDS.267 | -